UMP biosynthesis III in Dorea formicigenerans ATCC 27755
Subsystem of Generated by homology with MetaCyc database (JunGeng/Microbiota-D3), a genome-scale metabolic model of Dorea formicigenerans ATCC 27755. It holds 5 reactions and 7 genes.

1. dihydroorotase;dihydrooratase, EC 3.5.2.3
   (S)-dihydroorotate + H2O <=> N-carbamoyl-L-aspartate + H+  (system)
   Genes: pyrB [WP_040015297.1] or NQ560_RS05250 [WP_040015721.1]

2. aspartate carbamoyltransferase;aspartate transcarbamylase, EC 2.1.3.2
   carbamoyl phosphate + L-aspartate <=> N-carbamoyl-L-aspartate + H+ + phosphate  (system)
   Genes: pyrB [WP_040015297.1]

3. carbamoyl phosphate synthase;carbamoyl-phosphate synthetase;carbamoyl phosphate synthetase;glutamine-dependent carbamoyl-phosphate synthase;carbamoyl-phosphate synthase (glutamine-hydrolysing), EC 6.3.5.5
   2 ATP + L-glutamine + hydrogencarbonate + H2O => 2 ADP + carbamoyl phosphate + L-glutamate + 2 H+ + phosphate  (system)
   Genes: carB [WP_005331285.1] or pyrB [WP_040015297.1] or NQ560_RS09240 [WP_040015309.1]

4. dihydroorotate dehydrogenase, EC 1.3.1.14
   (S)-dihydroorotate + NAD+ => NADH + orotate + H+  (system)
   Genes: NQ560_RS11420 [WP_005334469.1] or NQ560_RS11425 [WP_005334470.1]

5. orotate phosphoribosyltransferase, EC 2.4.2.10
   orotidine 5'-phosphate + diphosphate <=> orotate + 5-phospho-alpha-D-ribose 1-diphosphate  (system)
   Genes: pyrE [WP_005337048.1]